Generated by homology with MetaCyc database (JunGeng/Microbiota-D3): lipid IVA biosynthesis
Organism: Akkermansia muciniphila
4 reactions and 4 genes.

- HMA + UDP-N-acetyl-alpha-D-glucosamine => Acyl carrier protein + UDP-3-O-[(3R)-3-hydroxymyristoyl]-N-acetyl-alpha-D-glucosamine in the system. UDP-N-acetylglucosamine acyltransferase (EC 2.3.1.129), encoded by lpxA [WP_012419239.1].
- UDP-3-O-[(3R)-3-hydroxymyristoyl]-N-acetyl-alpha-D-glucosamine + H2O => acetate + UDP-3-O-(3-hydroxymyristoyl)-alpha-D-glucosamine in the system. UDP-3-O-acyl-N-acetylglucosamine deacetylase (EC 3.5.1.108), encoded by GOZ73_RS10560 [WP_012420945.1].
- HMA + UDP-3-O-(3-hydroxymyristoyl)-alpha-D-glucosamine => Acyl carrier protein + UDP-2-N,3-O-bis[(3R)-3-hydroxytetradecanoyl]-alpha-D-glucosamine + H+ in the system. UDP-3-O-(3-hydroxymyristoyl)glucosamine N-acyltransferase (EC 2.3.1.191), encoded by WP_012419459.1.
- lipid X + UDP-2-N,3-O-bis[(3R)-3-hydroxytetradecanoyl]-alpha-D-glucosamine => lipid A disaccharide (E. coli) + H+ + UDP in the system. lipid A disaccharide synthase (EC 2.4.1.182), encoded by WP_042448415.1.

Genes: lpxA, WP_012419459.1, GOZ73_RS10560, WP_042448415.1